A KEGG organism pathway
Organism: Paenibacillus aurantius (Prokaryotes > Bacteria > Bacilli > Paenibacillus) (part 1 of 7)
Genes are placed on KEGG's reference pathway by orthology. The organism may not use every step.

[Reaction sequence 1]
1) Acetyl-[acyl-carrier protein] + Malonyl-[acyl-carrier protein] <=> Acetoacetyl-[acp]. Acetyl-[acyl-carrier protein] + Malonyl-[acyl-carrier protein] <=> Acetoacetyl-[acp] + CO2 + Acyl-carrier protein (R04355, EC 2.3.1.179). Catalysed by 3-oxoacyl-[acyl-carrier-protein] synthase II: fabF (MJA45_11985), fabF (MJA45_18050).
2) Acetoacetyl-[acp] <=> (3R)-3-Hydroxybutanoyl-[acyl-carrier protein]. (3R)-3-Hydroxybutanoyl-[acyl-carrier protein] + NADP+ <=> Acetoacetyl-[acp] + NADPH + H+ (R04533, EC 1.1.1.100). Catalysed by 3-oxoacyl-[acyl-carrier protein] reductase: MJA45_04135, MJA45_06250, MJA45_08005, MJA45_10335, fabG (MJA45_11975), fabG (MJA45_12490), MJA45_17595, MJA45_20075.
3) (3R)-3-Hydroxybutanoyl-[acyl-carrier protein] <=> But-2-enoyl-[acyl-carrier protein]. (3R)-3-Hydroxybutanoyl-[acyl-carrier protein] <=> But-2-enoyl-[acyl-carrier protein] + H2O (R04428, EC 4.2.1.59). Catalysed by 3-hydroxyacyl-[acyl-carrier-protein] dehydratase: fabZ (MJA45_00425).
4) But-2-enoyl-[acyl-carrier protein] <=> Butyryl-[acp]. Butyryl-[acp] + NAD+ <=> But-2-enoyl-[acyl-carrier protein] + NADH + H+ (R04429, EC 1.3.1.9). Catalysed by enoyl-[acyl-carrier protein] reductase I: fabI (MJA45_03405). Alternatively: Butyryl-[acp] + NADP+ <=> But-2-enoyl-[acyl-carrier protein] + NADPH + H+ (R04430, EC 1.3.1.10). Catalysed by enoyl-[acyl-carrier protein] reductase I: fabI.
5) Butyryl-[acp] + Malonyl-[acyl-carrier protein] <=> 3-Oxohexanoyl-[acp]. Butyryl-[acp] + Malonyl-[acyl-carrier protein] <=> 3-Oxohexanoyl-[acp] + CO2 + Acyl-carrier protein (R04952, EC 2.3.1.179). Catalysed by 3-oxoacyl-[acyl-carrier-protein] synthase II: fabF.
6) 3-Oxohexanoyl-[acp] <=> (3R)-3-Hydroxyhexanoyl-[acyl-carrier protein]. (3R)-3-Hydroxyhexanoyl-[acyl-carrier protein] + NADP+ <=> 3-Oxohexanoyl-[acp] + NADPH + H+ (R04953, EC 1.1.1.100). Catalysed by 3-oxoacyl-[acyl-carrier protein] reductase: MJA45_04135, MJA45_06250, MJA45_08005, MJA45_10335, fabG, MJA45_17595, MJA45_20075.
7) (3R)-3-Hydroxyhexanoyl-[acyl-carrier protein] <=> trans-Hex-2-enoyl-[acp]. (3R)-3-Hydroxyhexanoyl-[acyl-carrier protein] <=> trans-Hex-2-enoyl-[acp] + H2O (R04954, EC 4.2.1.59). Catalysed by 3-hydroxyacyl-[acyl-carrier-protein] dehydratase: fabZ.
8) trans-Hex-2-enoyl-[acp] <=> Hexanoyl-[acp]. Hexanoyl-[acp] + NAD+ <=> trans-Hex-2-enoyl-[acp] + NADH + H+ (R04955, EC 1.3.1.9). Catalysed by enoyl-[acyl-carrier protein] reductase I: fabI. Alternatively: Hexanoyl-[acp] + NADP+ <=> trans-Hex-2-enoyl-[acp] + NADPH + H+ (R04956, EC 1.3.1.10). Catalysed by enoyl-[acyl-carrier protein] reductase I: fabI.
9) Hexanoyl-[acp] + Malonyl-[acyl-carrier protein] <=> 3-Oxooctanoyl-[acp]. Hexanoyl-[acp] + Malonyl-[acyl-carrier protein] <=> 3-Oxooctanoyl-[acp] + CO2 + Acyl-carrier protein (R04957, EC 2.3.1.179). Catalysed by 3-oxoacyl-[acyl-carrier-protein] synthase II: fabF.
10) 3-Oxooctanoyl-[acp] <=> (3R)-3-Hydroxyoctanoyl-[acyl-carrier protein]. (3R)-3-Hydroxyoctanoyl-[acyl-carrier protein] + NADP+ <=> 3-Oxooctanoyl-[acp] + NADPH + H+ (R04536, EC 1.1.1.100). Catalysed by 3-oxoacyl-[acyl-carrier protein] reductase: MJA45_04135, MJA45_06250, MJA45_08005, MJA45_10335, fabG, MJA45_17595, MJA45_20075.
11) (3R)-3-Hydroxyoctanoyl-[acyl-carrier protein] <=> trans-Oct-2-enoyl-[acp]. (3R)-3-Hydroxyoctanoyl-[acyl-carrier protein] <=> trans-Oct-2-enoyl-[acp] + H2O (R04537, EC 4.2.1.59). Catalysed by 3-hydroxyacyl-[acyl-carrier-protein] dehydratase: fabZ.
12) trans-Oct-2-enoyl-[acp] <=> Octanoyl-[acp]. Octanoyl-[acp] + NAD+ <=> trans-Oct-2-enoyl-[acp] + NADH + H+ (R04958, EC 1.3.1.9). Catalysed by enoyl-[acyl-carrier protein] reductase I: fabI. Alternatively: Octanoyl-[acp] + NADP+ <=> trans-Oct-2-enoyl-[acp] + NADPH + H+ (R04959, EC 1.3.1.10). Catalysed by enoyl-[acyl-carrier protein] reductase I: fabI.
13) Octanoyl-[acp] + Malonyl-[acyl-carrier protein] <=> 3-Oxodecanoyl-[acp]. Octanoyl-[acp] + Malonyl-[acyl-carrier protein] <=> 3-Oxodecanoyl-[acp] + CO2 + Acyl-carrier protein (R04960, EC 2.3.1.179). Catalysed by 3-oxoacyl-[acyl-carrier-protein] synthase II: fabF.
14) 3-Oxodecanoyl-[acp] <=> (3R)-3-Hydroxydecanoyl-[acyl-carrier protein]. (3R)-3-Hydroxydecanoyl-[acyl-carrier protein] + NADP+ <=> 3-Oxodecanoyl-[acp] + NADPH (R04534, EC 1.1.1.100). Catalysed by 3-oxoacyl-[acyl-carrier protein] reductase: MJA45_04135, MJA45_06250, MJA45_08005, MJA45_10335, fabG, MJA45_17595, MJA45_20075.
15) (3R)-3-Hydroxydecanoyl-[acyl-carrier protein] <=> trans-Dec-2-enoyl-[acp]. (3R)-3-Hydroxydecanoyl-[acyl-carrier protein] <=> trans-Dec-2-enoyl-[acp] + H2O (R04535, EC 4.2.1.59). Catalysed by 3-hydroxyacyl-[acyl-carrier-protein] dehydratase: fabZ.
16) trans-Dec-2-enoyl-[acp] <=> Decanoyl-[acp]. Decanoyl-[acp] + NAD+ <=> trans-Dec-2-enoyl-[acp] + NADH + H+ (R04961, EC 1.3.1.9). Catalysed by enoyl-[acyl-carrier protein] reductase I: fabI. Alternatively: Decanoyl-[acp] + NADP+ <=> trans-Dec-2-enoyl-[acp] + NADPH + H+ (R04962, EC 1.3.1.10). Catalysed by enoyl-[acyl-carrier protein] reductase I: fabI.
17) Decanoyl-[acp] + Malonyl-[acyl-carrier protein] <=> 3-Oxododecanoyl-[acp]. Decanoyl-[acp] + Malonyl-[acyl-carrier protein] <=> 3-Oxododecanoyl-[acp] + CO2 + Acyl-carrier protein (R04963, EC 2.3.1.179). Catalysed by 3-oxoacyl-[acyl-carrier-protein] synthase II: fabF.
18) 3-Oxododecanoyl-[acp] <=> (3R)-3-Hydroxydodecanoyl-[acyl-carrier protein]. (3R)-3-Hydroxydodecanoyl-[acyl-carrier protein] + NADP+ <=> 3-Oxododecanoyl-[acp] + NADPH + H+ (R04964, EC 1.1.1.100). Catalysed by 3-oxoacyl-[acyl-carrier protein] reductase: MJA45_04135, MJA45_06250, MJA45_08005, MJA45_10335, fabG, MJA45_17595, MJA45_20075.
19) (3R)-3-Hydroxydodecanoyl-[acyl-carrier protein] <=> trans-Dodec-2-enoyl-[acp]. (3R)-3-Hydroxydodecanoyl-[acyl-carrier protein] <=> trans-Dodec-2-enoyl-[acp] + H2O (R04965, EC 4.2.1.59). Catalysed by 3-hydroxyacyl-[acyl-carrier-protein] dehydratase: fabZ.
20) trans-Dodec-2-enoyl-[acp] <=> Dodecanoyl-[acyl-carrier protein]. Dodecanoyl-[acyl-carrier protein] + NAD+ <=> trans-Dodec-2-enoyl-[acp] + NADH + H+ (R04724, EC 1.3.1.9). Catalysed by enoyl-[acyl-carrier protein] reductase I: fabI. Alternatively: Dodecanoyl-[acyl-carrier protein] + NADP+ <=> trans-Dodec-2-enoyl-[acp] + NADPH + H+ (R04725, EC 1.3.1.10). Catalysed by enoyl-[acyl-carrier protein] reductase I: fabI.
21) Dodecanoyl-[acyl-carrier protein] + Malonyl-[acyl-carrier protein] <=> 3-Oxotetradecanoyl-[acp]. Dodecanoyl-[acyl-carrier protein] + Malonyl-[acyl-carrier protein] <=> 3-Oxotetradecanoyl-[acp] + CO2 + Acyl-carrier protein (R04726, EC 2.3.1.179). Catalysed by 3-oxoacyl-[acyl-carrier-protein] synthase II: fabF.
22) 3-Oxotetradecanoyl-[acp] <=> (3R)-3-Hydroxytetradecanoyl-[acyl-carrier protein]. (3R)-3-Hydroxytetradecanoyl-[acyl-carrier protein] + NADP+ <=> 3-Oxotetradecanoyl-[acp] + NADPH + H+ (R04566, EC 1.1.1.100). Catalysed by 3-oxoacyl-[acyl-carrier protein] reductase: MJA45_04135, MJA45_06250, MJA45_08005, MJA45_10335, fabG, MJA45_17595, MJA45_20075.
23) (3R)-3-Hydroxytetradecanoyl-[acyl-carrier protein] <=> trans-Tetradec-2-enoyl-[acp]. (3R)-3-Hydroxytetradecanoyl-[acyl-carrier protein] <=> trans-Tetradec-2-enoyl-[acp] + H2O (R04568, EC 4.2.1.59). Catalysed by 3-hydroxyacyl-[acyl-carrier-protein] dehydratase: fabZ.
24) trans-Tetradec-2-enoyl-[acp] <=> Tetradecanoyl-[acp]. Tetradecanoyl-[acp] + NAD+ <=> trans-Tetradec-2-enoyl-[acp] + NADH + H+ (R04966, EC 1.3.1.9). Catalysed by enoyl-[acyl-carrier protein] reductase I: fabI. Alternatively: Tetradecanoyl-[acp] + NADP+ <=> trans-Tetradec-2-enoyl-[acp] + NADPH + H+ (R04967, EC 1.3.1.10). Catalysed by enoyl-[acyl-carrier protein] reductase I: fabI.
25) Tetradecanoyl-[acp] + Malonyl-[acyl-carrier protein] <=> 3-Oxohexadecanoyl-[acp]. Tetradecanoyl-[acp] + Malonyl-[acyl-carrier protein] <=> 3-Oxohexadecanoyl-[acp] + CO2 + Acyl-carrier protein (R04968, EC 2.3.1.179). Catalysed by 3-oxoacyl-[acyl-carrier-protein] synthase II: fabF.
26) 3-Oxohexadecanoyl-[acp] <=> (3R)-3-Hydroxypalmitoyl-[acyl-carrier protein]. (3R)-3-Hydroxypalmitoyl-[acyl-carrier protein] + NADP+ <=> 3-Oxohexadecanoyl-[acp] + NADPH + H+ (R04543, EC 1.1.1.100). Catalysed by 3-oxoacyl-[acyl-carrier protein] reductase: MJA45_04135, MJA45_06250, MJA45_08005, MJA45_10335, fabG, MJA45_17595, MJA45_20075.
27) (3R)-3-Hydroxypalmitoyl-[acyl-carrier protein] <=> trans-Hexadec-2-enoyl-[acp]. (3R)-3-Hydroxypalmitoyl-[acyl-carrier protein] <=> trans-Hexadec-2-enoyl-[acp] + H2O (R04544, EC 4.2.1.59). Catalysed by 3-hydroxyacyl-[acyl-carrier-protein] dehydratase: fabZ.
28) trans-Hexadec-2-enoyl-[acp] <=> Hexadecanoyl-[acp]. Hexadecanoyl-[acp] + NAD+ <=> trans-Hexadec-2-enoyl-[acp] + NADH + H+ (R04969, EC 1.3.1.9). Catalysed by enoyl-[acyl-carrier protein] reductase I: fabI. Alternatively: Hexadecanoyl-[acp] + NADP+ <=> trans-Hexadec-2-enoyl-[acp] + NADPH + H+ (R04970, EC 1.3.1.10). Catalysed by enoyl-[acyl-carrier protein] reductase I: fabI.

[Reaction sequence 2]
1) Acetyl-CoA + Oxaloacetate <=> Citrate. Citrate + CoA <=> Acetyl-CoA + H2O + Oxaloacetate (R00351, EC 2.3.3.5). Catalysed by 2-methylcitrate synthase: citZ (MJA45_20245).
2) Citrate <=> Isocitrate. Citrate <=> cis-Aconitate + H2O (R01325, EC 4.2.1.3). Catalysed by aconitate hydratase A / 2-methylisocitrate dehydratase: acnA (MJA45_03380). Then: Isocitrate <=> cis-Aconitate + H2O (R01900, EC 4.2.1.3). Catalysed by aconitate hydratase A / 2-methylisocitrate dehydratase: acnA. Alternatively: Citrate <=> Isocitrate (R01324, EC 4.2.1.3). Catalysed by aconitate hydratase A / 2-methylisocitrate dehydratase: acnA.
3) Isocitrate <=> 2-Oxoglutarate. Isocitrate + NADP+ <=> Oxalosuccinate + NADPH + H+ (R01899, EC 1.1.1.42). Catalysed by isocitrate dehydrogenase: icd (MJA45_20240). Then: Oxalosuccinate <=> 2-Oxoglutarate + CO2 (R00268, EC 1.1.1.42). Catalysed by isocitrate dehydrogenase: icd. Alternatively: Isocitrate + NADP+ <=> 2-Oxoglutarate + CO2 + NADPH + H+ (R00267, EC 1.1.1.42). Catalysed by isocitrate dehydrogenase: icd.
4) 2-Oxoglutarate + Enzyme N6-(lipoyl)lysine => [Dihydrolipoyllysine-residue succinyltransferase] S-succinyldihydrolipoyllysine. 2-Oxoglutarate + Thiamin diphosphate <=> 3-Carboxy-1-hydroxypropyl-ThPP + CO2 (R00621, EC 1.2.4.2). Catalysed by 2-oxoglutarate dehydrogenase E1 component: MJA45_10080. Then: 3-Carboxy-1-hydroxypropyl-ThPP + Enzyme N6-(lipoyl)lysine <=> [Dihydrolipoyllysine-residue succinyltransferase] S-succinyldihydrolipoyllysine + Thiamin diphosphate (R03316, EC 1.2.4.2). Catalysed by 2-oxoglutarate dehydrogenase E1 component: MJA45_10080. Alternatively: 2-Oxoglutarate + Enzyme N6-(lipoyl)lysine <=> [Dihydrolipoyllysine-residue succinyltransferase] S-succinyldihydrolipoyllysine + CO2 (R01700, EC 1.2.4.2). Catalysed by 2-oxoglutarate dehydrogenase E1 component: MJA45_10080.
5) [Dihydrolipoyllysine-residue succinyltransferase] S-succinyldihydrolipoyllysine => Succinyl-CoA + Enzyme N6-(dihydrolipoyl)lysine. Succinyl-CoA + Enzyme N6-(dihydrolipoyl)lysine <=> CoA + [Dihydrolipoyllysine-residue succinyltransferase] S-succinyldihydrolipoyllysine (R02570, EC 2.3.1.61). Catalysed by 2-oxoglutarate dehydrogenase E2 component (dihydrolipoamide succinyltransferase): odhB (MJA45_10085).
6) Enzyme N6-(dihydrolipoyl)lysine <=> Enzyme N6-(lipoyl)lysine. Enzyme N6-(dihydrolipoyl)lysine + NAD+ <=> Enzyme N6-(lipoyl)lysine + NADH + H+ (R07618, EC 1.8.1.4). Catalysed by dihydrolipoyl dehydrogenase: lpdA (MJA45_17125), lpdA (MJA45_17260).
* Alternative to steps 4-5: 2-Oxoglutarate <=> Succinyl-CoA. 2 Reduced ferredoxin + Succinyl-CoA + CO2 + 2 H+ <=> 2 Oxidized ferredoxin + 2-Oxoglutarate + CoA (R01197, EC 1.2.7.11, 1.2.7.3). Catalysed by 2-oxoglutarate/2-oxoacid ferredoxin oxidoreductase subunit alpha: MJA45_12560; 2-oxoglutarate/2-oxoacid ferredoxin oxidoreductase subunit beta: MJA45_12565.
7) Succinyl-CoA <=> Succinate. ATP + Succinate + CoA <=> ADP + Orthophosphate + Succinyl-CoA (R00405, EC 6.2.1.5). Catalysed by succinyl-CoA synthetase alpha subunit: sucD (MJA45_12090); succinyl-CoA synthetase beta subunit: sucC (MJA45_12085).
8) Succinate <=> Fumarate. Quinone + Succinate <=> Hydroquinone + Fumarate (R02164, EC 1.3.5.1). Catalysed by succinate dehydrogenase flavoprotein subunit: sdhA (MJA45_06395); succinate dehydrogenase iron-sulfur subunit: sdhB (MJA45_06400); succinate dehydrogenase cytochrome b subunit: MJA45_06390.
9) Fumarate <=> (S)-Malate. (S)-Malate <=> Fumarate + H2O (R01082, EC 4.2.1.2). Catalysed by fumarate hydratase, class I: MJA45_20180; fumarate hydratase, class II: fumC (MJA45_04960).
10) (S)-Malate <=> Oxaloacetate. (S)-Malate + NAD+ <=> Oxaloacetate + NADH + H+ (R00342, EC 1.1.1.37). Catalysed by malate dehydrogenase: mdh (MJA45_20235). Alternatively: (S)-Malate + Quinone <=> Oxaloacetate + Hydroquinone (R00361, EC 1.1.5.4). Catalysed by malate dehydrogenase (quinone): MJA45_24225.

[Reaction sequence 3]
1) 5-Phospho-alpha-D-ribose 1-diphosphate + L-Glutamine <=> 5-Phosphoribosylamine. 5-Phosphoribosylamine + Diphosphate + L-Glutamate <=> L-Glutamine + 5-Phospho-alpha-D-ribose 1-diphosphate + H2O (R01072, EC 2.4.2.14). Catalysed by amidophosphoribosyltransferase: purF (MJA45_03675).
2) 5-Phosphoribosylamine <=> 5'-Phosphoribosylglycinamide. ATP + 5-Phosphoribosylamine + Glycine <=> ADP + Orthophosphate + 5'-Phosphoribosylglycinamide (R04144, EC 6.3.4.13). Catalysed by phosphoribosylamine---glycine ligase: purD (MJA45_03700).
3) 5'-Phosphoribosylglycinamide <=> 5'-Phosphoribosyl-N-formylglycinamide. 10-Formyltetrahydrofolate + 5'-Phosphoribosylglycinamide <=> Tetrahydrofolate + 5'-Phosphoribosyl-N-formylglycinamide (R04325, EC 2.1.2.2). Catalysed by phosphoribosylglycinamide formyltransferase 1: purN (MJA45_03685). Alternatively: Formate + ATP + 5'-Phosphoribosylglycinamide <=> ADP + Orthophosphate + 5'-Phosphoribosyl-N-formylglycinamide (R06974, EC 6.3.1.21). Catalysed by phosphoribosylglycinamide formyltransferase 2: purT (MJA45_20595).
4) 5'-Phosphoribosyl-N-formylglycinamide <=> 2-(Formamido)-N1-(5'-phosphoribosyl)acetamidine. ATP + 5'-Phosphoribosyl-N-formylglycinamide + L-Glutamine + H2O <=> ADP + Orthophosphate + 2-(Formamido)-N1-(5'-phosphoribosyl)acetamidine + L-Glutamate (R04463, EC 6.3.5.3). Catalysed by phosphoribosylformylglycinamidine synthase subunit PurS: purS (MJA45_03660); phosphoribosylformylglycinamidine synthase subunit PurQ / glutaminase: purQ (MJA45_03665); phosphoribosylformylglycinamidine synthase subunit PurL: purL (MJA45_03670).
5) 2-(Formamido)-N1-(5'-phosphoribosyl)acetamidine <=> Aminoimidazole ribotide. ATP + 2-(Formamido)-N1-(5'-phosphoribosyl)acetamidine <=> ADP + Orthophosphate + Aminoimidazole ribotide (R04208, EC 6.3.3.1). Catalysed by phosphoribosylformylglycinamidine cyclo-ligase: purM (MJA45_03680).
6) Aminoimidazole ribotide <=> 5-Carboxyamino-1-(5-phospho-D-ribosyl)imidazole. ATP + Aminoimidazole ribotide + HCO3- <=> ADP + Orthophosphate + 5-Carboxyamino-1-(5-phospho-D-ribosyl)imidazole (R07404, EC 6.3.4.18). Catalysed by 5-(carboxyamino)imidazole ribonucleotide synthase: purK (MJA45_03645).
7) 5-Carboxyamino-1-(5-phospho-D-ribosyl)imidazole <=> 1-(5-Phospho-D-ribosyl)-5-amino-4-imidazolecarboxylate (R07405, EC 5.4.99.18). Catalysed by 5-(carboxyamino)imidazole ribonucleotide mutase: purE (MJA45_03640).
8) 1-(5-Phospho-D-ribosyl)-5-amino-4-imidazolecarboxylate <=> 1-(5'-Phosphoribosyl)-5-amino-4-(N-succinocarboxamide)-imidazole. ATP + 1-(5-Phospho-D-ribosyl)-5-amino-4-imidazolecarboxylate + L-Aspartate <=> ADP + Orthophosphate + 1-(5'-Phosphoribosyl)-5-amino-4-(N-succinocarboxamide)-imidazole (R04591, EC 6.3.2.6). Catalysed by phosphoribosylaminoimidazole-succinocarboxamide synthase: MJA45_03655.
9) 1-(5'-Phosphoribosyl)-5-amino-4-(N-succinocarboxamide)-imidazole <=> 1-(5'-Phosphoribosyl)-5-amino-4-imidazolecarboxamide. 1-(5'-Phosphoribosyl)-5-amino-4-(N-succinocarboxamide)-imidazole <=> Fumarate + 1-(5'-Phosphoribosyl)-5-amino-4-imidazolecarboxamide (R04559, EC 4.3.2.2). Catalysed by adenylosuccinate lyase: purB (MJA45_03650).
10) 1-(5'-Phosphoribosyl)-5-amino-4-imidazolecarboxamide <=> 1-(5'-Phosphoribosyl)-5-formamido-4-imidazolecarboxamide. 10-Formyltetrahydrofolate + 1-(5'-Phosphoribosyl)-5-amino-4-imidazolecarboxamide <=> Tetrahydrofolate + 1-(5'-Phosphoribosyl)-5-formamido-4-imidazolecarboxamide (R04560, EC 2.1.2.3). Catalysed by phosphoribosylaminoimidazolecarboxamide formyltransferase / IMP cyclohydrolase: MJA45_03690.
11) 1-(5'-Phosphoribosyl)-5-formamido-4-imidazolecarboxamide <=> IMP. IMP + H2O <=> 1-(5'-Phosphoribosyl)-5-formamido-4-imidazolecarboxamide (R01127, EC 3.5.4.10). Catalysed by phosphoribosylaminoimidazolecarboxamide formyltransferase / IMP cyclohydrolase: MJA45_03690; IMP cyclohydrolase: MJA45_03695.

[Reaction sequence 4]
1) beta-D-Glucose 6-phosphate <=> D-Glucono-1,5-lactone 6-phosphate. beta-D-Glucose 6-phosphate + NADP+ <=> D-Glucono-1,5-lactone 6-phosphate + NADPH + H+ (R02736, EC 1.1.1.363, 1.1.1.49). Catalysed by glucose-6-phosphate 1-dehydrogenase: zwf (MJA45_05525). Alternatively: beta-D-Glucose 6-phosphate + NAD+ <=> D-Glucono-1,5-lactone 6-phosphate + NADH + H+ (R10907, EC 1.1.1.363). Catalysed by glucose-6-phosphate 1-dehydrogenase: zwf.
2) D-Glucono-1,5-lactone 6-phosphate <=> 6-Phospho-D-gluconate. D-Glucono-1,5-lactone 6-phosphate + H2O <=> 6-Phospho-D-gluconate (R02035, EC 3.1.1.31). Catalysed by 6-phosphogluconolactonase: MJA45_09910, MJA45_20655.
3) 6-Phospho-D-gluconate <=> D-Ribulose 5-phosphate. 6-Phospho-D-gluconate + NADP+ <=> D-Ribulose 5-phosphate + CO2 + NADPH + H+ (R01528, EC 1.1.1.44). Catalysed by 6-phosphogluconate dehydrogenase: gndA (MJA45_11550), gnd (MJA45_27300). Alternatively: 6-Phospho-D-gluconate + NAD+ <=> D-Ribulose 5-phosphate + CO2 + NADH + H+ (R10221, EC 1.1.1.343). Catalysed by 6-phosphogluconate dehydrogenase: gndA, gnd.
4) D-Ribulose 5-phosphate <=> D-Xylulose 5-phosphate (R01529, EC 5.1.3.1). Catalysed by ribulose-phosphate 3-epimerase: rpe (MJA45_11855).
5) From the product of step 3: D-Ribulose 5-phosphate <=> D-Ribose 5-phosphate. D-Ribose 5-phosphate <=> D-Ribulose 5-phosphate (R01056, EC 5.3.1.6). Catalysed by ribose 5-phosphate isomerase A: rpiA (MJA45_01825); ribose 5-phosphate isomerase B: rpiB (MJA45_00225).
6) D-Ribose 5-phosphate + D-Xylulose 5-phosphate <=> Sedoheptulose 7-phosphate + D-Glyceraldehyde 3-phosphate. Sedoheptulose 7-phosphate + D-Glyceraldehyde 3-phosphate <=> D-Ribose 5-phosphate + D-Xylulose 5-phosphate (R01641, EC 2.2.1.1). Catalysed by transketolase: MJA45_08980, MJA45_08985, tkt (MJA45_09470), tkt (MJA45_22610).
7) Sedoheptulose 7-phosphate + D-Glyceraldehyde 3-phosphate <=> D-Erythrose 4-phosphate + D-Fructose 6-phosphate (R08575, EC 2.2.1.2). Catalysed by transaldolase: fsa (MJA45_09475), fsa (MJA45_19230).
8) D-Erythrose 4-phosphate + D-Xylulose 5-phosphate <=> D-Fructose 6-phosphate + D-Glyceraldehyde 3-phosphate. D-Fructose 6-phosphate + D-Glyceraldehyde 3-phosphate <=> D-Erythrose 4-phosphate + D-Xylulose 5-phosphate (R01067, EC 2.2.1.1). Catalysed by transketolase: MJA45_08980, MJA45_08985, tkt.
9) D-Fructose 6-phosphate <=> alpha-D-Glucose 6-phosphate. alpha-D-Glucose 6-phosphate <=> D-Fructose 6-phosphate (R13199, EC 5.3.1.9). Catalysed by glucose-6-phosphate isomerase: MJA45_22595.
10) alpha-D-Glucose 6-phosphate <=> beta-D-Glucose 6-phosphate (R02739, EC 5.3.1.9). Catalysed by glucose-6-phosphate isomerase: MJA45_22595.

[Reaction sequence 5]
1) Pyruvate <=> (S)-2-Acetolactate. (S)-2-Acetolactate + CO2 <=> 2 Pyruvate (R00226, EC 2.2.1.6). Catalysed by acetolactate synthase I/II/III large subunit: MJA45_22165, ilvB (MJA45_22390); acetolactate synthase I/III small subunit: ilvN (MJA45_22385).
2) (S)-2-Acetolactate <=> 3-Hydroxy-3-methyl-2-oxobutanoic acid (R05071, EC 1.1.1.86). Catalysed by ketol-acid reductoisomerase: ilvC (MJA45_22380).
3) 3-Hydroxy-3-methyl-2-oxobutanoic acid => (R)-2,3-Dihydroxy-3-methylbutanoate. (R)-2,3-Dihydroxy-3-methylbutanoate + NADP+ <=> 3-Hydroxy-3-methyl-2-oxobutanoic acid + NADPH + H+ (R04440, EC 1.1.1.86). Catalysed by ketol-acid reductoisomerase: ilvC.
* Alternative to steps 2-3: (S)-2-Acetolactate => (R)-2,3-Dihydroxy-3-methylbutanoate. (R)-2,3-Dihydroxy-3-methylbutanoate + NADP+ <=> (S)-2-Acetolactate + NADPH + H+ (R04439, EC 1.1.1.86). Catalysed by ketol-acid reductoisomerase: ilvC.
4) (R)-2,3-Dihydroxy-3-methylbutanoate <=> 3-Methyl-2-oxobutanoic acid. (R)-2,3-Dihydroxy-3-methylbutanoate <=> 3-Methyl-2-oxobutanoic acid + H2O (R04441, EC 4.2.1.9). Catalysed by dihydroxy-acid dehydratase: ilvD (MJA45_08000), ilvD (MJA45_21710).
5) 3-Methyl-2-oxobutanoic acid <=> L-Valine. L-Valine + 2-Oxoglutarate <=> 3-Methyl-2-oxobutanoic acid + L-Glutamate (R01214, EC 2.6.1.42). Catalysed by branched-chain amino acid aminotransferase: ilvE (MJA45_08170).
6) New starting compound: 2-Oxobutanoate <=> (S)-2-Aceto-2-hydroxybutanoate. Pyruvate + 2-Oxobutanoate <=> (S)-2-Aceto-2-hydroxybutanoate + CO2 (R08648, EC 2.2.1.6). Catalysed by acetolactate synthase I/II/III large subunit: MJA45_22165, ilvB; acetolactate synthase I/III small subunit: ilvN.
7) (S)-2-Aceto-2-hydroxybutanoate <=> (R)-3-Hydroxy-3-methyl-2-oxopentanoate (R05069, EC 1.1.1.86). Catalysed by ketol-acid reductoisomerase: ilvC.
8) (R)-3-Hydroxy-3-methyl-2-oxopentanoate => (R)-2,3-Dihydroxy-3-methylpentanoate. (R)-2,3-Dihydroxy-3-methylpentanoate + NADP+ <=> (R)-3-Hydroxy-3-methyl-2-oxopentanoate + NADPH + H+ (R05068, EC 1.1.1.86). Catalysed by ketol-acid reductoisomerase: ilvC.
9) (R)-2,3-Dihydroxy-3-methylpentanoate <=> (S)-3-Methyl-2-oxopentanoic acid. (R)-2,3-Dihydroxy-3-methylpentanoate <=> (S)-3-Methyl-2-oxopentanoic acid + H2O (R05070, EC 4.2.1.9). Catalysed by dihydroxy-acid dehydratase: ilvD.
10) (S)-3-Methyl-2-oxopentanoic acid <=> L-Isoleucine. L-Isoleucine + 2-Oxoglutarate <=> (S)-3-Methyl-2-oxopentanoic acid + L-Glutamate (R02199, EC 2.6.1.42). Catalysed by branched-chain amino acid aminotransferase: ilvE.

[Reaction sequence 6]
1) L-Methionine <=> S-Adenosyl-L-methionine. Orthophosphate + Diphosphate + S-Adenosyl-L-methionine <=> ATP + L-Methionine + H2O (R00177, EC 2.5.1.6). Catalysed by S-adenosylmethionine synthetase: metK (MJA45_00475).
2) S-Adenosyl-L-methionine <=> S-Adenosylmethioninamine. S-Adenosyl-L-methionine + H+ <=> S-Adenosylmethioninamine + CO2 (R00178, EC 4.1.1.50). Catalysed by S-adenosylmethionine decarboxylase: speD (MJA45_04690), speD (MJA45_07880).
3) S-Adenosylmethioninamine <=> 5'-Methylthioadenosine. S-Adenosylmethioninamine + Putrescine <=> 5'-Methylthioadenosine + Spermidine (R01920, EC 2.5.1.16). Catalysed by spermidine synthase: speE (MJA45_26215).
4) 5'-Methylthioadenosine <=> 5-Methylthio-D-ribose. 5'-Methylthioadenosine + H2O <=> Adenine + 5-Methylthio-D-ribose (R01401, EC 3.2.2.9). Catalysed by adenosylhomocysteine nucleosidase: MJA45_11625, MJA45_20440.
5) 5-Methylthio-D-ribose <=> S-Methyl-5-thio-D-ribose 1-phosphate. ATP + 5-Methylthio-D-ribose <=> ADP + S-Methyl-5-thio-D-ribose 1-phosphate (R04143, EC 2.7.1.100). Catalysed by 5-methylthioribose kinase: mtnK (MJA45_20580).
* Alternative to steps 4-5: 5'-Methylthioadenosine <=> S-Methyl-5-thio-D-ribose 1-phosphate. 5'-Methylthioadenosine + Orthophosphate <=> Adenine + S-Methyl-5-thio-D-ribose 1-phosphate (R01402, EC 2.4.2.28). Catalysed by purine-nucleoside/S-methyl-5'-thioadenosine phosphorylase / adenosine deaminase: pgeF (MJA45_11065).
6) S-Methyl-5-thio-D-ribose 1-phosphate <=> S-Methyl-5-thio-D-ribulose 1-phosphate (R04420, EC 5.3.1.23). Catalysed by methylthioribose-1-phosphate isomerase: mtnA (MJA45_20585).
7) S-Methyl-5-thio-D-ribulose 1-phosphate <=> 2,3-Diketo-5-methylthiopentyl-1-phosphate. S-Methyl-5-thio-D-ribulose 1-phosphate <=> 2,3-Diketo-5-methylthiopentyl-1-phosphate + H2O (R07392, EC 4.2.1.109). Catalysed by methylthioribulose-1-phosphate dehydratase: mtnB (MJA45_16535).
8) 2,3-Diketo-5-methylthiopentyl-1-phosphate <=> 2-Hydroxy-3-keto-5-methylthiopentenyl-1-phosphate (R07393, EC 5.3.2.5). Catalysed by 2,3-diketo-5-methylthiopentyl-1-phosphate enolase: MJA45_16525.
9) 2-Hydroxy-3-keto-5-methylthiopentenyl-1-phosphate <=> 1,2-Dihydroxy-5-(methylthio)pent-1-en-3-one. 2-Hydroxy-3-keto-5-methylthiopentenyl-1-phosphate + H2O <=> 1,2-Dihydroxy-5-(methylthio)pent-1-en-3-one + Orthophosphate (R07394, EC 3.1.3.87). Catalysed by 2-hydroxy-3-keto-5-methylthiopentenyl-1-phosphate phosphatase: MJA45_16530.
10) 1,2-Dihydroxy-5-(methylthio)pent-1-en-3-one <=> 4-Methylthio-2-oxobutanoic acid. 1,2-Dihydroxy-5-(methylthio)pent-1-en-3-one + Oxygen <=> 4-Methylthio-2-oxobutanoic acid + Formate (R07364, EC 1.13.11.54). Catalysed by 1,2-dihydroxy-3-keto-5-methylthiopentene dioxygenase: MJA45_16010.
11) 4-Methylthio-2-oxobutanoic acid => L-Methionine. L-Glutamine + 4-Methylthio-2-oxobutanoic acid <=> 2-Oxoglutaramate + L-Methionine (R12507, EC 2.6.1.117). Catalysed by L-glutamine---4-(methylsulfanyl)-2-oxobutanoate aminotransferase: MJA45_16440.

[Reaction sequence 7]
1) alpha-D-Glucose <=> alpha-D-Glucose 6-phosphate. ATP + alpha-D-Glucose <=> ADP + alpha-D-Glucose 6-phosphate (R01786, EC 2.7.1.2). Catalysed by glucokinase: MJA45_06850, MJA45_15720, MJA45_25965.
2) alpha-D-Glucose 6-phosphate <=> D-Fructose 6-phosphate. Reaction R13199 (MJA45_22595), as in step 9 of reaction sequence 4.
3) D-Fructose 6-phosphate <=> D-Fructose 1,6-bisphosphate. ATP + D-Fructose 6-phosphate <=> ADP + D-Fructose 1,6-bisphosphate (R00756, EC 2.7.1.11). Catalysed by 6-phosphofructokinase 1: pfkA (MJA45_19300).
4) D-Fructose 1,6-bisphosphate <=> Glycerone phosphate + D-Glyceraldehyde 3-phosphate (R01068, EC 4.1.2.13). Catalysed by fructose-bisphosphate aldolase, class II: MJA45_15755, fba (MJA45_22230), fba (MJA45_26175).
5) Glycerone phosphate <=> D-Glyceraldehyde 3-phosphate. D-Glyceraldehyde 3-phosphate <=> Glycerone phosphate (R01015, EC 5.3.1.1). Catalysed by triosephosphate isomerase (TIM): tpiA (MJA45_25900).
6) D-Glyceraldehyde 3-phosphate <=> 3-Phospho-D-glyceroyl phosphate. D-Glyceraldehyde 3-phosphate + Orthophosphate + NAD+ <=> 3-Phospho-D-glyceroyl phosphate + NADH + H+ (R01061, EC 1.2.1.12, 1.2.1.59). Catalysed by glyceraldehyde 3-phosphate dehydrogenase (phosphorylating): gap (MJA45_25910); glyceraldehyde-3-phosphate dehydrogenase (NAD(P)+) (phosphorylating): gap (MJA45_13700). Alternatively: D-Glyceraldehyde 3-phosphate + Orthophosphate + NADP+ <=> 3-Phospho-D-glyceroyl phosphate + NADPH + H+ (R01063, EC 1.2.1.59). Catalysed by glyceraldehyde-3-phosphate dehydrogenase (NAD(P)+) (phosphorylating): gap.
7) 3-Phospho-D-glyceroyl phosphate <=> 3-Phospho-D-glycerate. ATP + 3-Phospho-D-glycerate <=> ADP + 3-Phospho-D-glyceroyl phosphate (R01512, EC 2.7.2.3). Catalysed by phosphoglycerate kinase: MJA45_25905.
8) 3-Phospho-D-glycerate <=> 2-Phospho-D-glycerate. 2-Phospho-D-glycerate <=> 3-Phospho-D-glycerate (R01518, EC 5.4.2.11, 5.4.2.12). Catalysed by 2,3-bisphosphoglycerate-dependent phosphoglycerate mutase: MJA45_02545, MJA45_02665, MJA45_20015; 2,3-bisphosphoglycerate-independent phosphoglycerate mutase: gpmI (MJA45_25895); 2,3-bisphosphoglycerate-dependent phosphoglycerate mutase: MJA45_05365, MJA45_14250, MJA45_24685.
9) 2-Phospho-D-glycerate <=> Phosphoenolpyruvate. 2-Phospho-D-glycerate <=> Phosphoenolpyruvate + H2O (R00658, EC 4.2.1.11). Catalysed by enolase 1/2/3: eno (MJA45_25890).
10) Phosphoenolpyruvate <=> Pyruvate. ATP + Pyruvate <=> ADP + Phosphoenolpyruvate (R00200, EC 2.7.1.40). Catalysed by pyruvate kinase: pyk (MJA45_20290).

[Reaction sequence 8]
1) GTP <=> 2,5-Diamino-6-(5-phospho-D-ribosylamino)pyrimidin-4(3H)-one. GTP + 4 H2O <=> Formate + 2,5-Diamino-6-(5-phospho-D-ribosylamino)pyrimidin-4(3H)-one + 2 Orthophosphate (R00425, EC 3.5.4.25). Catalysed by 3,4-dihydroxy 2-butanone 4-phosphate synthase / GTP cyclohydrolase II: MJA45_17060.
2) 2,5-Diamino-6-(5-phospho-D-ribosylamino)pyrimidin-4(3H)-one <=> 5-Amino-6-(5'-phosphoribosylamino)uracil. 2,5-Diamino-6-(5-phospho-D-ribosylamino)pyrimidin-4(3H)-one + H2O <=> 5-Amino-6-(5'-phosphoribosylamino)uracil + Ammonia (R03459, EC 3.5.4.26). Catalysed by diaminohydroxyphosphoribosylaminopyrimidine deaminase / 5-amino-6-(5-phosphoribosylamino)uracil reductase: ribD (MJA45_17070).
3) 5-Amino-6-(5'-phosphoribosylamino)uracil <=> 5-Amino-6-(5'-phospho-D-ribitylamino)uracil. 5-Amino-6-(5'-phospho-D-ribitylamino)uracil + NADP+ <=> 5-Amino-6-(5'-phosphoribosylamino)uracil + NADPH + H+ (R03458, EC 1.1.1.193). Catalysed by diaminohydroxyphosphoribosylaminopyrimidine deaminase / 5-amino-6-(5-phosphoribosylamino)uracil reductase: ribD.
4) 5-Amino-6-(5'-phospho-D-ribitylamino)uracil <=> 5-Amino-6-(1-D-ribitylamino)uracil. 5-Amino-6-(5'-phospho-D-ribitylamino)uracil + H2O <=> 5-Amino-6-(1-D-ribitylamino)uracil + Orthophosphate (R07280, EC 3.1.3.104). Catalysed by 5-amino-6-(5-phospho-D-ribitylamino)uracil phosphatase: MJA45_06200, MJA45_17685.
5) New starting compound: D-Ribulose 5-phosphate <=> L-3,4-Dihydroxybutan-2-one 4-phosphate. D-Ribulose 5-phosphate <=> L-3,4-Dihydroxybutan-2-one 4-phosphate + Formate (R07281, EC 4.1.99.12). Catalysed by 3,4-dihydroxy 2-butanone 4-phosphate synthase / GTP cyclohydrolase II: MJA45_17060.
6) 5-Amino-6-(1-D-ribitylamino)uracil + L-3,4-Dihydroxybutan-2-one 4-phosphate <=> 6,7-Dimethyl-8-(D-ribityl)lumazine. 5-Amino-6-(1-D-ribitylamino)uracil + L-3,4-Dihydroxybutan-2-one 4-phosphate <=> 6,7-Dimethyl-8-(D-ribityl)lumazine + 2 H2O + Orthophosphate (R04457, EC 2.5.1.78). Catalysed by 6,7-dimethyl-8-ribityllumazine synthase: ribE (MJA45_17055).
7) 6,7-Dimethyl-8-(D-ribityl)lumazine <=> Riboflavin. 2 6,7-Dimethyl-8-(D-ribityl)lumazine <=> Riboflavin + 5-Amino-6-(1-D-ribitylamino)uracil (R00066, EC 2.5.1.9). Catalysed by riboflavin synthase: ribE (MJA45_17065).
8) Riboflavin <=> FMN. ATP + Riboflavin <=> ADP + FMN (R00549, EC 2.7.1.26). Catalysed by riboflavin kinase / FMN adenylyltransferase: MJA45_12400.
9) FMN <=> FAD. ATP + FMN <=> Diphosphate + FAD (R00161, EC 2.7.7.2). Catalysed by riboflavin kinase / FMN adenylyltransferase: MJA45_12400.

[Reaction sequence 9]
1) L-Aspartate <=> 4-Phospho-L-aspartate. ATP + L-Aspartate <=> ADP + 4-Phospho-L-aspartate (R00480, EC 2.7.2.4). Catalysed by aspartate kinase: dapG (MJA45_12445), MJA45_17440.
2) 4-Phospho-L-aspartate <=> L-Aspartate 4-semialdehyde. L-Aspartate 4-semialdehyde + Orthophosphate + NADP+ <=> 4-Phospho-L-aspartate + NADPH + H+ (R02291, EC 1.2.1.11). Catalysed by aspartate-semialdehyde dehydrogenase: MJA45_12440, asd (MJA45_24460).

This pathway is Metabolic pathways - Paenibacillus aurantius.
KEGG pathway paun01100
Class: Pathway map
